Transport in Photorhabdus laumondii subsp. laumondii TTO1
Subsystem of Photorhabdus luminescens subsp. laumondii TTO1 (ModelSEED/ProjectNotebooks), a genome-scale metabolic model of Photorhabdus laumondii subsp. laumondii TTO1. It holds 129 reactions and 147 genes.
The model file names no subsystems; reactions are grouped by the subsystem or pathway that their identifiers have in BiGG, VMH, KEGG or MetaCyc, so a group may be only a fragment of its pathway.

- ATP [cytosol] + H2O [cytosol] + L-Valine [extracellular space] => H+ [cytosol] + ADP [cytosol] + L-Valine [cytosol] + Phosphate [cytosol]. L-Valine-ABC transport (EC 3.6.3.22), encoded by peg_3909 and peg_3910 and peg_3911 and peg_3912.
- H+ [extracellular space] + L-Valine [extracellular space] <=> H+ [cytosol] + L-Valine [cytosol]. L-valine transport in via proton symport, encoded by peg_3733.
- ATP [cytosol] + H2O [cytosol] + L-Proline [extracellular space] => H+ [cytosol] + ADP [cytosol] + L-Proline [cytosol] + Phosphate [cytosol]. L-Proline-ABC transport (EC 3.6.3.22), encoded by peg_1217 and peg_1216 and peg_1218.
- Na+ [extracellular space] + L-Proline [extracellular space] <=> L-Proline [cytosol] + Na+ [cytosol]. Na+:proline symport, encoded by peg_1849.
- Maltose [extracellular space] + ATP [cytosol] + H2O [cytosol] => H+ [cytosol] + ADP [cytosol] + Maltose [cytosol] + Phosphate [cytosol]. Maltose-ABC transport (EC 3.6.3.18, 3.6.3.19, 3.A.1.1.-), encoded by peg_437 and peg_433 and peg_434 and peg_435 and peg_436.
- ATP [cytosol] + H2O [cytosol] + L-Aspartate [extracellular space] => H+ [cytosol] + ADP [cytosol] + L-Aspartate [cytosol] + Phosphate [cytosol]. L-Aspartate-ABC transport (EC 3.6.3.21), encoded by peg_1242 and peg_1241 and peg_1240 and peg_1239.
- 3 H+ [extracellular space] + L-Aspartate [extracellular space] <=> 3 H+ [cytosol] + L-Aspartate [cytosol]. L-asparate transport via proton symport (3 H), encoded by peg_3951.
- ATP [cytosol] + H2O [cytosol] + Sulfate [extracellular space] => H+ [cytosol] + ADP [cytosol] + Sulfate [cytosol] + Phosphate [cytosol]. Sulfate-ABC transport (EC 3.6.3.25), encoded by peg_1312 or peg_1311 or peg_1320 or peg_1314 or peg_1313.
- H+ [extracellular space] + Sulfate [extracellular space] <=> H+ [cytosol] + Sulfate [cytosol]. sulfate transport in via proton symport (EC 2.A.53.-.-), encoded by UNIVERSAL.
- L-Arginine [extracellular space] + ATP [cytosol] + H2O [cytosol] => H+ [cytosol] + ADP [cytosol] + L-Arginine [cytosol] + Phosphate [cytosol]. L-Arginine-ABC transport (EC 3.6.3.21, 3.A.1.3.-), encoded by peg_1503 and peg_1501 and peg_1500.
- Ornithine [cytosol] + L-Arginine [extracellular space] <=> Ornithine [extracellular space] + L-Arginine [cytosol]. arginine/ornithine antiporter, encoded by peg_2046.
- L-Leucine [extracellular space] + ATP [cytosol] + H2O [cytosol] => H+ [cytosol] + L-Leucine [cytosol] + ADP [cytosol] + Phosphate [cytosol]. L-Leucine-ABC transport (EC 3.6.3.22), encoded by peg_3909 and peg_3913 and peg_3910 and peg_3911 and peg_3912.
- H+ [extracellular space] + L-Leucine [extracellular space] <=> H+ [cytosol] + L-Leucine [cytosol]. Branched chain amino acid:H+ symporter (Leucine), encoded by peg_3733.
- Fe(III)dicitrate [extracellular space] + ATP [cytosol] + H2O [cytosol] => H+ [cytosol] + ADP [cytosol] + Fe(III)dicitrate [cytosol] + Phosphate [cytosol]. Fe(III)dicitrate-ABC transport (EC 3.6.3.34, 7.2.2.r), encoded by peg_4238 and peg_4240.
- ATP [cytosol] + H2O [cytosol] + Vitamin B12 [extracellular space] => H+ [cytosol] + Vitamin B12 [cytosol] + ADP [cytosol] + Phosphate [cytosol]. Vitamin ABC transport, encoded by peg_2521 and peg_2520 and peg_865.
- ATP [cytosol] + H2O [cytosol] + Thiamin [extracellular space] => H+ [cytosol] + Thiamin [cytosol] + ADP [cytosol] + Phosphate [cytosol]. Thiamin-ABC transport (EC 7.6.2.p), encoded by peg_586 and peg_587 and peg_588.
- ATP [cytosol] + H2O [cytosol] + L-Isoleucine [extracellular space] => H+ [cytosol] + ADP [cytosol] + L-Isoleucine [cytosol] + Phosphate [cytosol]. L-Isoleucine-ABC transport (EC 3.6.3.22), encoded by peg_3909 and peg_3910 and peg_3911 and peg_3912.
- H+ [extracellular space] + L-Isoleucine [extracellular space] <=> H+ [cytosol] + L-Isoleucine [cytosol]. Branched chain amino acid:H+ symporter (Isoleucine), encoded by peg_3733.
- ATP [cytosol] + H2O [cytosol] + Ni2+ [extracellular space] => H+ [cytosol] + ADP [cytosol] + Ni2+ [cytosol] + Phosphate [cytosol]. Nickel-ABC transport (EC 3.6.3.24, 7.2.2.i), encoded by peg_2054.
- ATP [cytosol] + H2O [cytosol] + Spermidine [extracellular space] => H+ [cytosol] + ADP [cytosol] + Phosphate [cytosol] + Spermidine [cytosol]. Spermidine-ABC transport (EC 3.6.3.31), encoded by GAP.
- H2S2O3 [extracellular space] + ATP [cytosol] + H2O [cytosol] => H+ [cytosol] + ADP [cytosol] + Phosphate [cytosol] + H2S2O3 [cytosol]. Thiosulfate-ABC transport (EC 3.6.3.25, 7.3.2.d), encoded by peg_1311 or peg_1314.
- ATP [cytosol] + H2O [cytosol] + BET [extracellular space] => H+ [cytosol] + ADP [cytosol] + BET [cytosol] + Phosphate [cytosol]. Betaine-ABC transport (EC 3.A.1.12.-), encoded by peg_1217 and peg_1216 and peg_1218.
- ATP [cytosol] + H2O [cytosol] + D-Methionine [extracellular space] => H+ [cytosol] + ADP [cytosol] + D-Methionine [cytosol] + Phosphate [cytosol]. D-Methionine-ABC transport (EC 7.4.2.j), encoded by peg_664 and peg_665 and peg_666.
- H+ [extracellular space] + K+ [cytosol] <=> H+ [cytosol] + K+ [extracellular space]. potassium transport out via proton antiport (EC 2.A.37.-.-), encoded by peg_4195 or peg_4483.
- ATP [cytosol] + H2O [cytosol] + Phosphate [extracellular space] <=> H+ [cytosol] + ADP [cytosol] + 2 Phosphate [cytosol]. Orthophosphate-ABC transport (EC 3.6.3.27, 3.A.1.7.-, 7.3.2.1), encoded by peg_202 and peg_203 and peg_205.
- L-Glutamate [extracellular space] + ATP [cytosol] + H2O [cytosol] => H+ [cytosol] + ADP [cytosol] + L-Glutamate [cytosol] + Phosphate [cytosol]. L-Glutamate-ABC transport (EC 3.6.3.21), encoded by peg_1242 and peg_1241 and peg_1240 and peg_1239.
- Na+ [extracellular space] + L-Glutamate [extracellular space] <=> Na+ [cytosol] + L-Glutamate [cytosol]. GLUt4i, encoded by peg_235.
- ATP [cytosol] + H2O [cytosol] + Mn2+ [extracellular space] => H+ [cytosol] + ADP [cytosol] + Mn2+ [cytosol] + Phosphate [cytosol]. Manganese-ABC transport (EC 3.6.3.35, 3.A.1.15.-, 7.2.2.c), encoded by peg_2533 and peg_2532 and peg_2531 and peg_2534.
- Zn2+ [extracellular space] + ATP [cytosol] + H2O [cytosol] => H+ [cytosol] + ADP [cytosol] + Zn2+ [cytosol] + Phosphate [cytosol]. Zinc-ABC transport (EC 3.A.1.15.-, 7.2.2.s), encoded by peg_1998 and peg_1997 and peg_1999.
- 2.5 H+ [cytosol] + 0.5 O2 [cytosol] + Ubiquinol-8 [cytosol] => 2.5 H+ [extracellular space] + H2O [cytosol] + Ubiquinone-8 [cytosol]. cytochrome oxidase bo3 (ubiquinol-8: 2.5 protons), encoded by peg_3704 or peg_1348 or peg_1513 or peg_3705 or peg_1369 or peg_1512 or peg_3706 or peg_1370 or peg_3703.
- 2 H+ [cytosol] + H2 [cytosol] + Ubiquinone-8 [cytosol] => 2 H+ [extracellular space] + Ubiquinol-8 [cytosol]. hydrogenase (ubiquinone-8: 2 protons) (EC 1.18.99.1), encoded by peg_1369.
- Pb [cytosol] + ATP [cytosol] + H2O [cytosol] => Pb [extracellular space] + H+ [cytosol] + ADP [cytosol] + Phosphate [cytosol]. Lead (Pb+2) ABC transporter, encoded by peg_3652 or peg_3923.
- ATP [cytosol] + H2O [cytosol] + Hg2+ [cytosol] => Hg2+ [extracellular space] + H+ [cytosol] + ADP [cytosol] + Phosphate [cytosol]. Mercury (Hg+2) ABC transporter, encoded by peg_3652 or peg_3923.
- H+ [extracellular space] + Phenylpropanoate [extracellular space] <=> H+ [cytosol] + Phenylpropanoate [cytosol]. 3-phenylpropionate transport via proton symport, reversible, encoded by peg_3138.
- 2 H+ [extracellular space] + NADH [cytosol] + NADP [cytosol] <=> 2 H+ [cytosol] + NADPH [cytosol] + NAD [cytosol]. NAD(P) transhydrogenase (EC 1.6.1.1), encoded by peg_4524 or peg_2052 or peg_2051.
- 4.5 H+ [cytosol] + NADH [cytosol] + Ubiquinone-8 [cytosol] <=> 3.5 H+ [extracellular space] + Ubiquinol-8 [cytosol] + NAD [cytosol]. NADH dehydrogenase (ubiquinone-8 & 3.5 protons) (EC 1.6.5.3), encoded by peg_2940 and peg_2939 and peg_2938 and peg_2933 and peg_2944 and peg_2943 and peg_2942 and peg_2941 and peg_2937 and peg_2936 and peg_2935 and peg_2934 and peg_2945.
- H+ [extracellular space] + Uridine [extracellular space] <=> H+ [cytosol] + Uridine [cytosol]. Uridine ion-coupled transport, encoded by peg_495 and peg_1323.
- ATP [cytosol] + H2O [cytosol] + fe3 [extracellular space] => H+ [cytosol] + ADP [cytosol] + fe3 [cytosol] + Phosphate [cytosol]. Fe3+-ABC transport (EC 3.6.3.30, 7.2.2.e), encoded by UNIVERSAL.
- H+ [extracellular space] + Cytidine [extracellular space] <=> H+ [cytosol] + Cytidine [cytosol]. Cytidine ion-coupled transport, encoded by peg_495 and peg_1323.
- ATP [cytosol] + H2O [cytosol] + Mg [extracellular space] => Mg [cytosol] + H+ [cytosol] + ADP [cytosol] + Phosphate [cytosol]. magnesium transport via ABC system (EC 3.6.3.2, 7.2.2.m), encoded by UNIVERSAL.
- Phosphoenolpyruvate [cytosol] + Maltose [extracellular space] <=> Pyruvate [cytosol] + maltose-6-phosphate [cytosol]. maltose transport via PEP:Pyr PTS, encoded by peg_1877 or peg_433.
- Phosphoenolpyruvate [cytosol] + D-Mannose [extracellular space] <=> D-mannose-6-phosphate [cytosol] + Pyruvate [cytosol]. D-mannose transport via PEP:Pyr PTS, encoded by peg_2558 and peg_2557 and peg_2556.
- Phosphoenolpyruvate [cytosol] + D-Glucose [extracellular space] <=> Pyruvate [cytosol] + D-glucose-6-phosphate [cytosol]. Glucose-phosphotransferase (PTS) system, encoded by peg_1316 or peg_1877.
- Phosphoenolpyruvate [cytosol] + Salicin [extracellular space] <=> Pyruvate [cytosol] + Salicin-6P [cytosol]. salicin transport via PEP:Pyr PTS, encoded by peg_557.
- Phosphoenolpyruvate [cytosol] + N-Acetyl-D-glucosamine [extracellular space] <=> Pyruvate [cytosol] + N-Acetyl-D-glucosamine 6-phosphate [cytosol]. N-Acetyl-D-glucosamine transport via PEP:Pyr PTS, encoded by peg_1252.
- Phosphoenolpyruvate [cytosol] + Ursin [extracellular space] <=> Pyruvate [cytosol] + Arbutin-6P [cytosol]. arbutin transport via PEP:Pyr PTS, encoded by peg_557.
- D-Fructose [extracellular space] + Phosphoenolpyruvate [cytosol] <=> Pyruvate [cytosol] + D-fructose-1-phosphate [cytosol]. D-fructose transport via PEP:Pyr PTS, encoded by peg_1880 and peg_1879.
- Phosphoenolpyruvate [cytosol] + TRHL [extracellular space] <=> Pyruvate [cytosol] + Trehalose 6-phosphate [cytosol]. trehalose transport via PEP:Pyr PTS, encoded by peg_3136.
- Phosphoenolpyruvate [cytosol] + CELB [extracellular space] <=> Pyruvate [cytosol] + cellobiose 6-phoshate [cytosol]. cellobiose transport via PEP:Pyr PTS, encoded by peg_2613 and peg_2612.
- ATP [cytosol] + H2O [cytosol] + Amylotriose [extracellular space] => H+ [cytosol] + ADP [cytosol] + Amylotriose [cytosol] + Phosphate [cytosol]. Maltotriose transport via ABC system (EC 3.6.3.18), encoded by peg_437 and peg_433 and peg_434 and peg_435 and peg_436.
- Nicotinamide ribonucleotide [extracellular space] <=> Nicotinamide ribonucleotide [cytosol]. NMN permease, encoded by peg_1389.
- Na+ [extracellular space] + PAN [extracellular space] <=> Na+ [cytosol] + PAN [cytosol]. Pantothenate sodium symporter, encoded by peg_3901.
- L-methionine R-oxide [extracellular space] + ATP [cytosol] + H2O [cytosol] => H+ [cytosol] + ADP [cytosol] + L-methionine R-oxide [cytosol] + Phosphate [cytosol]. L-methionine R-oxide transport via ABC system, encoded by peg_664 and peg_665 and peg_666.
- Mg [extracellular space] => Mg [cytosol]. magnesium transport in/out via permease (no H+) (EC 1.A.35.-.-), encoded by peg_3566 or peg_4420.
- ATP [cytosol] + H2O [cytosol] + L-Methionine S-oxide [extracellular space] => H+ [cytosol] + ADP [cytosol] + L-Methionine S-oxide [cytosol] + Phosphate [cytosol]. L-methionine S-oxide transport via ABC system, encoded by peg_664 and peg_665 and peg_666.
- 3 H+ [extracellular space] + Succinate [extracellular space] <=> 3 H+ [cytosol] + Succinate [cytosol]. Succintate transport via proton symport (3 H), encoded by peg_3951.
- 2 H+ [extracellular space] + Succinate [extracellular space] <=> 2 H+ [cytosol] + Succinate [cytosol]. succinate transport via proton symport (2 H), encoded by peg_3058.
- H+ [extracellular space] + Succinate [extracellular space] <=> H+ [cytosol] + Succinate [cytosol]. succinate transporter in/out via proton symport (EC 2.A.56.-.-), encoded by peg_162.
- 2 H+ [extracellular space] + L-Malate [extracellular space] <=> 2 H+ [cytosol] + L-Malate [cytosol]. Malate transport via proton symport (2 H), encoded by peg_3058.
- 2 H+ [extracellular space] + Fumarate [extracellular space] <=> 2 H+ [cytosol] + Fumarate [cytosol]. Fumarate transport via proton symport (2 H), encoded by peg_3058.
- H+ [extracellular space] + Fumarate [extracellular space] <=> H+ [cytosol] + Fumarate [cytosol]. fumarate transport in/out via proton symport (EC 2.A.56.-.-), encoded by peg_162.
- Cbl [extracellular space] + ATP [cytosol] + H2O [cytosol] => H+ [cytosol] + ADP [cytosol] + Cbl [cytosol] + Phosphate [cytosol]. Cob(1)alamin transport via ABC system (EC 3.6.3.33), encoded by peg_2521 and peg_2520 and peg_4520 and peg_865.
- Maltohexaose [extracellular space] + ATP [cytosol] + H2O [cytosol] => H+ [cytosol] + ADP [cytosol] + Maltohexaose [cytosol] + Phosphate [cytosol]. maltohexaose transport via ABC system, encoded by peg_437 and peg_433 and peg_434 and peg_435 and peg_436.
- K+ [extracellular space] + ATP [cytosol] + H2O [cytosol] => H+ [cytosol] + ADP [cytosol] + K+ [cytosol] + Phosphate [cytosol]. Potassium ABC transporter (EC 3.6.3.10, 3.6.3.12, 7.2.2.d), encoded by peg_1341 and peg_1340 and peg_1342.
- H+ [extracellular space] + Myristic acid [extracellular space] <=> H+ [cytosol] + Myristic acid [cytosol]. Tetradecanoate transport via proton symport, encoded by peg_3055.
- H+ [extracellular space] + Palmitate [extracellular space] <=> H+ [cytosol] + Palmitate [cytosol]. Hexadecanoate transport via proton symport, encoded by peg_3055.
- H+ [extracellular space] + ocdca [extracellular space] <=> H+ [cytosol] + ocdca [cytosol]. Octadecanoate transport via proton symport, encoded by peg_3055.
- H+ [extracellular space] + Thymidine [extracellular space] <=> Thymidine [cytosol] + H+ [cytosol]. Thymidine ion-coupled transport, encoded by peg_495 and peg_1323.
- H+ [cytosol] + Na+ [extracellular space] <=> H+ [extracellular space] + Na+ [cytosol]. Proton sodium antiport, encoded by peg_3562.
- H+ [extracellular space] + Deoxycytidine [extracellular space] <=> H+ [cytosol] + Deoxycytidine [cytosol]. Deoxycytidine ion-coupled transport, encoded by peg_495 and peg_1323.
- K+ [extracellular space] <=> K+ [cytosol]. Potassium uptake (EC 1.A.1.-.-), encoded by peg_4385.
- ATP [cytosol] + H2O [cytosol] + BIOT [extracellular space] => BIOT [cytosol] + H+ [cytosol] + ADP [cytosol] + Phosphate [cytosol]. Biotin ABC transporter, encoded by peg_3675.
- NH3 [extracellular space] <=> NH3 [cytosol]. Ammonia transport via diffusion, encoded by peg_3684.
- CO2 [extracellular space] <=> CO2 [cytosol]. CO2 transport via diffusion, spontaneous (no gene).
- O2 [extracellular space] <=> O2 [cytosol]. O2 transport via diffusion, spontaneous (no gene).
- ATP [cytosol] + H2O [cytosol] + L-Methionine [extracellular space] => H+ [cytosol] + ADP [cytosol] + L-Methionine [cytosol] + Phosphate [cytosol]. L-Methionine ABC transport (EC 3.6.3.22), encoded by peg_664 and peg_665 and peg_666.
- 2 H+ [cytosol] + Menaquinol 8 [cytosol] + 0.5 O2 [cytosol] => 2 H+ [extracellular space] + H2O [cytosol] + Menaquinone 8 [cytosol]. cytochrome oxidase bd (menaquinol-8: 2 protons), encoded by peg_3704 or peg_1348 or peg_3705 or peg_1369 or peg_3706 or peg_1370 or peg_3703.
- H+ [extracellular space] + D-Serine [extracellular space] <=> H+ [cytosol] + D-Serine [cytosol]. D-serine transport in/out via proton symport (EC 2.A.3.1.-), encoded by peg_1855.
- H+ [extracellular space] + L-Tryptophan [extracellular space] <=> H+ [cytosol] + L-Tryptophan [cytosol]. L-tryptophan transport in via proton symport (EC 2.A.3.1.-), encoded by peg_2643.
- Urea [extracellular space] <=> Urea [cytosol]. Urea transport via facilitate diffusion, spontaneous (no gene).
- H+ [extracellular space] + L-Histidine [extracellular space] <=> H+ [cytosol] + L-Histidine [cytosol]. HISt2, encoded by peg_3044.
- 2 Ca2+ [cytosol] + ATP [cytosol] + H2O [cytosol] <=> H+ [extracellular space] + ADP [cytosol] + 2 Ca2+ [extracellular space] + Phosphate [cytosol]. Ca ATPase, encoded by GAP.
- H+ [extracellular space] + D-Alanine [extracellular space] <=> D-Alanine [cytosol] + H+ [cytosol]. D-alanine transport in via proton symport (EC 2.A.3.1.-), encoded by peg_1855.
- Co2+ [extracellular space] => Co2+ [cytosol]. cobalt transport in/out via permease (no H+), encoded by peg_4420.
- Cl- [extracellular space] <=> Cl- [cytosol]. chlorideion transport out via diffusion, encoded by UNIVERSAL.
- H+ [extracellular space] + Deoxyguanosine [extracellular space] <=> Deoxyguanosine [cytosol] + H+ [cytosol]. deoxyguanosine transport in via proton symport, encoded by peg_495 and peg_1323.
- H+ [extracellular space] + Deoxyinosine [extracellular space] <=> H+ [cytosol] + Deoxyinosine [cytosol]. deoxyinosine transport in via proton symport, encoded by peg_495 and peg_1323.
- H+ [extracellular space] + Deoxyuridine [extracellular space] <=> H+ [cytosol] + Deoxyuridine [cytosol]. deoxyuridine transport in via proton symport, encoded by peg_495 and peg_1323.
- ATP [cytosol] + H2O [cytosol] + Gly-Phe [extracellular space] => ADP [cytosol] + Gly-Phe [cytosol] + Phosphate [cytosol]. Gly-Phe ABC transporters (EC 3.A.1.5.-), encoded by peg_2353 or peg_286 or peg_2220 or peg_2352 or peg_287 or peg_2351 or peg_288 or peg_2350 or peg_289 or peg_2354 or peg_285 or peg_2094 or peg_2349.
- Gly-Tyr [extracellular space] + ATP [cytosol] + H2O [cytosol] => Gly-Tyr [cytosol] + ADP [cytosol] + Phosphate [cytosol]. Gly-Try ABC transporters (EC 3.A.1.5.-), encoded by peg_2353 or peg_286 or peg_2220 or peg_2352 or peg_287 or peg_2351 or peg_288 or peg_2350 or peg_289 or peg_2354 or peg_285 or peg_2094 or peg_2349.
- ATP [cytosol] + H2O [cytosol] + Gly-Cys [extracellular space] => ADP [cytosol] + Gly-Cys [cytosol] + Phosphate [cytosol]. Gly-Cys ABC transporters (EC 3.A.1.5.-), encoded by peg_2353 or peg_286 or peg_2220 or peg_2352 or peg_287 or peg_2351 or peg_288 or peg_2350 or peg_289 or peg_2354 or peg_285 or peg_2094 or peg_2349.
- ATP [cytosol] + H2O [cytosol] + Gly-Leu [extracellular space] => Gly-Leu [cytosol] + ADP [cytosol] + Phosphate [cytosol]. Gly-Leu ABC transporters (EC 3.A.1.5.-), encoded by peg_2353 or peg_286 or peg_2220 or peg_2352 or peg_287 or peg_2351 or peg_288 or peg_2350 or peg_289 or peg_2354 or peg_285 or peg_2094 or peg_2349.
- H+ [cytosol] + Phosphate [cytosol] => H+ [extracellular space] + Phosphate [extracellular space]. PIt6 (EC 2.A.20.-.-), encoded by peg_113.
- H+ [extracellular space] + Formate [extracellular space] <=> H+ [cytosol] + Formate [cytosol]. formate transport in via proton symport, encoded by peg_1527.
- 3 H+ [cytosol] + Ubiquinone-8 [cytosol] + Formate [cytosol] => 2 H+ [extracellular space] + CO2 [cytosol] + Ubiquinol-8 [cytosol]. formate dehydrogenase (quinone-8: 2 protons) (EC 1.2.2.1), encoded by peg_4830 and peg_4662 and peg_4663.
- H+ [extracellular space] + Deoxyadenosine [extracellular space] <=> H+ [cytosol] + Deoxyadenosine [cytosol]. DADNt2, encoded by peg_495 and peg_1323.
- H+ [extracellular space] + Adenosine [extracellular space] <=> H+ [cytosol] + Adenosine [cytosol]. ADNt2r, encoded by peg_495 and peg_1323.
- H2O [cytosol] => H2O [extracellular space]. H2Ot5, spontaneous (no gene).
- ATP [cytosol] + H2O [cytosol] + Fe2+ [extracellular space] => H+ [cytosol] + ADP [cytosol] + Fe2+ [cytosol] + Phosphate [cytosol]. iron (II) transport via ABC system, encoded by peg_195 and peg_196.
- H+ [extracellular space] + Inosine [extracellular space] <=> H+ [cytosol] + Inosine [cytosol]. INSt2r, encoded by peg_495 and peg_1323.
- H+ [extracellular space] + Glycine [extracellular space] <=> H+ [cytosol] + Glycine [cytosol]. glycine transport in/out via proton symport (EC 2.A.3.1.-), encoded by peg_1855.
- H+ [extracellular space] + Glycerol-3-phosphate [extracellular space] <=> Glycerol-3-phosphate [cytosol] + H+ [cytosol]. glycerol-3-phosphate transport in via proton symport, encoded by peg_3932.
- ATP [cytosol] + H2O [cytosol] + Vitamin B12r [extracellular space] => H+ [cytosol] + ADP [cytosol] + Phosphate [cytosol] + Vitamin B12r [cytosol]. Cobalamin uptake in via ABC transport (EC 3.6.3.33), encoded by peg_2521 and peg_2520 and peg_865.
- ATP [cytosol] + H2O [cytosol] + Cd2+ [cytosol] => H+ [cytosol] + ADP [cytosol] + Cd2+ [extracellular space] + Phosphate [cytosol]. cadmium transport out via ABC system (EC 3.6.3.3, 3.6.3.46, 3.A.3.-.-), encoded by peg_3652 or peg_3923.
- ATP [cytosol] + H2O [cytosol] + Ala-Gln [extracellular space] => H+ [cytosol] + Ala-Gln [cytosol] + ADP [cytosol] + Phosphate [cytosol]. Dipeptide transport via ABC system (ala-gln) (EC 3.6.3.23, 3.A.1.5.-), encoded by peg_2353 or peg_286 or peg_2220 or peg_2352 or peg_287 or peg_2351 or peg_288 or peg_2350 or peg_289 or peg_2354 or peg_285 or peg_2094 or peg_2349.
- ala-L-glu-L [extracellular space] + ATP [cytosol] + H2O [cytosol] => H+ [cytosol] + ADP [cytosol] + Phosphate [cytosol] + ala-L-glu-L [cytosol]. Dipeptide transport via ABC system (ala-glu) (EC 3.A.1.5.-), encoded by peg_2353 or peg_286 or peg_2220 or peg_2352 or peg_287 or peg_2351 or peg_288 or peg_2350 or peg_289 or peg_2354 or peg_285 or peg_2094 or peg_2349.
- L-alanylglycine [extracellular space] + ATP [cytosol] + H2O [cytosol] => L-alanylglycine [cytosol] + H+ [cytosol] + ADP [cytosol] + Phosphate [cytosol]. Dipeptide transport via ABC system (ala-gly) (EC 3.6.3.23, 3.A.1.5.-), encoded by peg_2353 or peg_286 or peg_2220 or peg_2352 or peg_287 or peg_2351 or peg_288 or peg_2350 or peg_289 or peg_2354 or peg_285 or peg_2094 or peg_2349.
- ATP [cytosol] + H2O [cytosol] + Ala-His [extracellular space] => H+ [cytosol] + ADP [cytosol] + Ala-His [cytosol] + Phosphate [cytosol]. Dipeptide transport via ABC system (ala-his) (EC 3.6.3.23, 3.A.1.5.-), encoded by peg_2353 or peg_286 or peg_2220 or peg_2352 or peg_287 or peg_2351 or peg_288 or peg_2350 or peg_289 or peg_2354 or peg_285 or peg_2094 or peg_2349.
- H+ [extracellular space] + L-Tyrosine [extracellular space] <=> L-Tyrosine [cytosol] + H+ [cytosol]. TYRt6 (EC 2.A.3.1.-), encoded by peg_2643.
- H+ [extracellular space] + L-Phenylalanine [extracellular space] <=> H+ [cytosol] + L-Phenylalanine [cytosol]. PHEt6 (EC 2.A.3.1.-), encoded by peg_2643.
- ATP [cytosol] + H2O [cytosol] + Thyminose [extracellular space] => H+ [cytosol] + ADP [cytosol] + Thyminose [cytosol] + Phosphate [cytosol]. Deoxyribose transport via ABC system (EC 3.6.3.17), encoded by peg_56 and peg_55 and peg_58 and peg_57.
- H+ [extracellular space] + L-Serine [extracellular space] <=> H+ [cytosol] + L-Serine [cytosol]. SERt2 (EC 2.A.42.-.-), encoded by peg_1493 or peg_1855.
- Ala-Leu [extracellular space] + ATP [cytosol] + H2O [cytosol] => H+ [cytosol] + ADP [cytosol] + Ala-Leu [cytosol] + Phosphate [cytosol]. Dipeptide transport via ABC system (ala-leu) (EC 3.6.3.23, 3.A.1.5.-), encoded by peg_2353 or peg_286 or peg_2220 or peg_2352 or peg_287 or peg_2351 or peg_288 or peg_2350 or peg_289 or peg_2354 or peg_285 or peg_2094 or peg_2349.
- ATP [cytosol] + H2O [cytosol] + ala-L-Thr-L [extracellular space] => H+ [cytosol] + ADP [cytosol] + Phosphate [cytosol] + ala-L-Thr-L [cytosol]. Dipeptide transport via ABC system (ala-thr) (EC 3.A.1.5.-), encoded by peg_2353 or peg_286 or peg_2220 or peg_2352 or peg_287 or peg_2351 or peg_288 or peg_2350 or peg_289 or peg_2354 or peg_285 or peg_2094 or peg_2349.
- gly-asn-L [extracellular space] + ATP [cytosol] + H2O [cytosol] => H+ [cytosol] + ADP [cytosol] + gly-asn-L [cytosol] + Phosphate [cytosol]. Dipeptide transport via ABC system (gly-asn) (EC 3.A.1.5.-), encoded by peg_2353 or peg_286 or peg_2220 or peg_2352 or peg_287 or peg_2351 or peg_288 or peg_2350 or peg_289 or peg_2354 or peg_285 or peg_2094 or peg_2349.
- Gly-Gln [extracellular space] + ATP [cytosol] + H2O [cytosol] => H+ [cytosol] + ADP [cytosol] + Gly-Gln [cytosol] + Phosphate [cytosol]. Dipeptide transport via ABC system (gly-gln) (EC 3.6.3.23, 3.A.1.5.-), encoded by peg_2353 or peg_286 or peg_2220 or peg_2352 or peg_287 or peg_2351 or peg_288 or peg_2350 or peg_289 or peg_2354 or peg_285 or peg_2094 or peg_2349.
- ATP [cytosol] + H2O [cytosol] + gly-asp-L [extracellular space] => gly-asp-L [cytosol] + H+ [cytosol] + ADP [cytosol] + Phosphate [cytosol]. Dipeptide transport via ABC system (gly-asp) (EC 3.6.3.23), encoded by peg_2353 or peg_286 or peg_2220 or peg_2352 or peg_287 or peg_2351 or peg_288 or peg_2350 or peg_289 or peg_2354 or peg_285 or peg_2094 or peg_2349.
- gly-pro-L [extracellular space] + ATP [cytosol] + H2O [cytosol] => H+ [cytosol] + ADP [cytosol] + gly-pro-L [cytosol] + Phosphate [cytosol]. Dipeptide transport via ABC system (gly-pro-L) (EC 3.A.1.5.-), encoded by peg_2353 or peg_286 or peg_2220 or peg_2352 or peg_287 or peg_2351 or peg_288 or peg_2350 or peg_289 or peg_2354 or peg_285 or peg_2094 or peg_2349.
- ATP [cytosol] + H2O [cytosol] + Cys-Gly [extracellular space] => H+ [cytosol] + ADP [cytosol] + Phosphate [cytosol] + Cys-Gly [cytosol]. Dipeptide transport via ABC system (cgly) (EC 3.6.3.23, 3.A.1.5.-), encoded by peg_2353 or peg_286 or peg_2220 or peg_2352 or peg_287 or peg_2351 or peg_288 or peg_2350 or peg_289 or peg_2354 or peg_285 or peg_2094 or peg_2349.
- ala-L-asp-L [extracellular space] + ATP [cytosol] + H2O [cytosol] => H+ [cytosol] + ADP [cytosol] + ala-L-asp-L [cytosol] + Phosphate [cytosol]. Dipeptide transport via ABC system (ala-asp) (EC 3.6.3.23, 3.A.1.5.-), encoded by peg_2353 or peg_286 or peg_2220 or peg_2352 or peg_287 or peg_2351 or peg_288 or peg_2350 or peg_289 or peg_2354 or peg_285 or peg_2094 or peg_2349.
- gly-glu-L [extracellular space] + ATP [cytosol] + H2O [cytosol] => H+ [cytosol] + ADP [cytosol] + gly-glu-L [cytosol] + Phosphate [cytosol]. Dipeptide transport via ABC system (gly-glu), encoded by peg_2353 or peg_286 or peg_2220 or peg_2352 or peg_287 or peg_2351 or peg_288 or peg_2350 or peg_289 or peg_2354 or peg_285 or peg_2094 or peg_2349.
- ATP [cytosol] + H2O [cytosol] + Gly-Met [extracellular space] => H+ [cytosol] + ADP [cytosol] + Gly-Met [cytosol] + Phosphate [cytosol]. Dipeptide transport via ABC system (gly-met) (EC 3.6.3.23, 3.A.1.5.-), encoded by peg_2353 or peg_286 or peg_2220 or peg_2352 or peg_287 or peg_2351 or peg_288 or peg_2350 or peg_289 or peg_2354 or peg_285 or peg_2094 or peg_2349.
- met-L-ala-L [extracellular space] + ATP [cytosol] + H2O [cytosol] => H+ [cytosol] + ADP [cytosol] + met-L-ala-L [cytosol] + Phosphate [cytosol]. Dipeptide transport via ABC system (met-ala) (EC 3.A.1.5.-), encoded by peg_2353 or peg_286 or peg_2220 or peg_2352 or peg_287 or peg_2351 or peg_288 or peg_2350 or peg_289 or peg_2354 or peg_285 or peg_2094 or peg_2349.
- ATP [cytosol] + H2O [cytosol] + D-Ribose [extracellular space] => H+ [cytosol] + ADP [cytosol] + D-Ribose [cytosol] + Phosphate [cytosol]. D-Ribose ABC transport (EC 3.6.3.17), encoded by peg_56 and peg_55 and peg_58 and peg_57.
- ATP [cytosol] + H2O [cytosol] + D-Ribose [cytosol] => H+ [cytosol] + ADP [cytosol] + Phosphate [cytosol] + D-Ribose [extracellular space]. D-ribose transport out via ABC system (EC 3.A.1.2.-), encoded by peg_56 and peg_55 and peg_58 and peg_57.
- Cu2+ [extracellular space] + ATP [cytosol] + H2O [cytosol] => H+ [cytosol] + ADP [cytosol] + Cu2+ [cytosol] + Phosphate [cytosol]. Copper transport via ABC system, encoded by peg_3652 or peg_3923.
- Cu2+ [cytosol] + ATP [cytosol] + H2O [cytosol] => H+ [cytosol] + ADP [cytosol] + Cu2+ [extracellular space] + Phosphate [cytosol]. Copper export via ATPase (EC 3.6.3.-, 3.6.3.4, 3.A.3.-.-), encoded by peg_3652 or peg_3923.
- H+ [extracellular space] + L-Lysine [extracellular space] => H+ [cytosol] + L-Lysine [cytosol]. L-lysine reversible transport via proton symport, encoded by peg_2712.
- H+ [extracellular space] + L-Lysine [cytosol] <=> H+ [cytosol] + L-Lysine [extracellular space]. LYSt3r, encoded by peg_575 or peg_378 or peg_1171 or peg_2902.